One subsystem of 821.4651 (emmamglass/PATHGENN), a genome-scale metabolic model of Phocaeicola vulgatus: 17 reactions and 27 genes.
The model file names no subsystems; reactions are grouped by the subsystem or pathway that their identifiers have in BiGG, VMH, KEGG or MetaCyc, so a group may be only a fragment of its pathway.
Gene identifiers with a prefix, such as tid:Thein_0176, appear to be sequence matches in KEGG and can belong to other species.

- deoxyribose-5-phosphate ⇌ Acetaldehyde + Glyceraldehyde3-phosphate in the cytosol. 2-Deoxy-D-Ribose-5-Phosphate Acetaldehyde-Lyase (D-Glyceraldehyde-3-Phosphate-Forming) (EC 4.1.2.4), encoded by tid:Thein_0176 or bvu:BVU_1209.
- 2-Keto-3-deoxy-6-phosphogluconate ⇌ Pyruvate + Glyceraldehyde3-phosphate in the cytosol. 2-Dehydro-3-Deoxy-D-Gluconate-6-Phosphate D-Glyceraldehyde-3-Phosphate-Lyase (EC 4.1.2.-, 4.1.2.14), encoded by bvu:BVU_3056.
- D-Xylulose5-phosphate + alpha-D-Ribose 5-phosphate ⇌ Glyceraldehyde3-phosphate + Sedoheptulose7-phosphate in the cytosol. Transketolase (EC 2.2.1.1), encoded by bvu:BVU_0359 or bvu:BVU_0358 or bvu:BVU_2318.
- D-Xylulose5-phosphate + D-Erythrose4-phosphate ⇌ Glyceraldehyde3-phosphate + 6-O-phosphonato-beta-D-fructofuranose in the cytosol. D-Fructose 6-phosphate:D-glyceraldehyde-3-phosphate glycolaldehyde transferase (EC 2.2.1.1), encoded by bvu:BVU_0359 or bvu:BVU_0358 or bvu:BVU_2318.
- Glyceraldehyde3-phosphate + Sedoheptulose7-phosphate ⇌ D-fructose-6-phosphate + D-Erythrose4-phosphate in the cytosol. Transaldolase (EC 2.2.1.2), encoded by bvu:BVU_3333.
- NADP + beta-D-Glucose 6-phosphate ⇌ NADPH + H+ + 6-phospho-D-glucono-1-5-lactone in the cytosol. 6-phosphoglucose dehydrogenase (EC 1.1.1.49), encoded by bvu:BVU_2796.
- 6-phospho-D-glucono-1-5-lactone + H2O ⇌ 6-Phospho-D-gluconate + H+ in the cytosol. 6-Phosphogluconolactonase (EC 3.1.1.31), encoded by bun:Bun01g_18650 or bvu:BVU_2797 or bvu:BVU_1704.
- NADP + 6-Phospho-D-gluconate ⇌ NADPH + CO2 + D-Ribulose5-phosphate in the cytosol. Phosphogluconate Dehydrogenase (Decarboxylating) (EC 1.1.1.351, 1.1.1.44), encoded by bvu:BVU_2795.
- D-Ribulose5-phosphate ⇌ D-Xylulose5-phosphate in the cytosol. Erythrose-4-Phosphate Epimerase (EC 5.1.3.1), encoded by bvu:BVU_0050.
- ribose-5-phosphate ⇌ D-Ribulose5-phosphate in the cytosol. 5-phosphoribose isomerase (EC 5.3.1.6), encoded by bvu:BVU_2317 or pcay:FRD00_24375.
- Gluconolactone + H2O ⇌ GLCN + H+ in the cytosol. D-Glucono-1,5-lactone lactonohydrolase (EC 3.1.1.17), encoded by add:HUW48_06260.
- D-Ribose + ATP ⇌ ribose-5-phosphate + ADP + H+ in the cytosol. Ribokinase (EC 2.7.1.15), encoded by mbj:KQ51_01759 or mcub:MCBB_0481 or lbw:C3V36_05180 or psx:DR96_28.
- ATP + ribose-5-phosphate ⇌ AMP + H+ + PRPP in the cytosol. 5-phosphoribose pyrophosphorylase (EC 2.7.6.1), encoded by bvu:BVU_3551.
- ADP + H+ + deoxyribose-5-phosphate ⇌ Thyminose + ATP in the cytosol. Deoxyribokinase (EC 2.7.1.15), encoded by mbj:KQ51_01759 or mcub:MCBB_0481 or lbw:C3V36_05180 or psx:DR96_28.
- Glycerate + ATP ⇌ ADP + H+ + 2-Phospho-D-glycerate in the cytosol. ATP:(R)-glycerate 2-phosphotransferase (EC 2.7.1.-, 2.7.1.165, 2.7.1.31), encoded by bvu:BVU_1607.
- Ribose 1-phosphate ⇌ alpha-D-Ribose 5-phosphate in the cytosol. Phosphoglucomutase (EC 5.4.2.2, 5.4.2.7), encoded by bvu:BVU_3804 or salx:SALLE_v1c03860.
- ATP + 2-keto-3-deoxygluconate ⇌ 2-Dehydro-3-deoxy-D-galactonate 6-phosphate + ADP + H+ in the cytosol. ATP:2-dehydro-3-deoxy-D-gluconate 6-phosphotransferase (EC 2.7.1.45), encoded by bvu:BVU_2659 or bvu:BVU_0990 or bvu:BVU_3055.

Genes: bvu:BVU_0050, bun:Bun01g_18650, bvu:BVU_2797, bvu:BVU_1704, tid:Thein_0176, bvu:BVU_1209, bvu:BVU_2796, add:HUW48_06260, mbj:KQ51_01759, mcub:MCBB_0481, lbw:C3V36_05180, psx:DR96_28, bvu:BVU_1607, bvu:BVU_2317, pcay:FRD00_24375, bvu:BVU_2795, bvu:BVU_3056, bvu:BVU_3804, salx:SALLE_v1c03860, bvu:BVU_3551, bvu:BVU_2659, bvu:BVU_0990, bvu:BVU_3055, bvu:BVU_0359, bvu:BVU_0358, bvu:BVU_2318, bvu:BVU_3333

Subsystem: Pentose phosphate pathway